1496.2747.PATRIC.KEGGprot.bhi (csbl/cdifficile_diet_interactions): Benzoate degradation
Organism: an organism or community that the file does not name
4 reactions and 9 genes.
The model file names no subsystems; reactions are grouped by the subsystem or pathway that their identifiers have in BiGG, VMH, KEGG or MetaCyc, so a group may be only a fragment of its pathway.
Identifiers like mhu:Mhun_2735 are KEGG genes, often of other species, which seem to stand in for this genome's matching genes.

1. 4-Carboxymuconolactone carboxy-lyase (rxn02483_c), EC 4.1.1.44
   4-Carboxymuconolactone + H+ → CO2 + 3-oxoadipate-enol-lactone  (cytosol)
   Genes: mhu:Mhun_2735 or rsc:RCFBP_11121

2. 4-Carboxymethylbut-3-en-4-olide enol-lactonohydrolase (rxn02144_c), EC 3.1.1.24
   3-oxoadipate-enol-lactone + H2O ⇌ 3-Oxoadipate + H+  (cytosol)
   Genes: prt:AUC31_05655 or hru:Halru_2066 or bcl:ABC1120 or fsu:Fisuc_1824 or play:DNR44_016215

3. 2,5-Dihydro-5-oxofuran-2-acetate lyase (decyclizing) (rxn15641_c), EC 5.5.1.1
   cis,cis-Muconate + H+ ⇌ (+)-Muconolactone  (cytosol)
   Genes: bkw:BkAM31D_16425

4. 2-Hydroxymuconate-Semialdehyde Formylhydrolase (rxn01896_c), EC 3.7.1.9
   2-Hydroxymuconic semialdehyde + H2O → Formate + H+ + Oxopent-4-enoate  (cytosol)
   Genes: pnp:IJ22_48610